Carbon fixation in photosynthetic organisms in Clostridium acetobutylicum (strain ATCC 824 / DSM 792 / JCM 1419 / LMG 5710 / VKM B-1787)
Subsystem of Path2Models BMID000000141447, a genome-scale metabolic model of Clostridium acetobutylicum (strain ATCC 824 / DSM 792 / JCM 1419 / LMG 5710 / VKM B-1787). It holds 19 reactions and 41 genes.
The model assigns no subsystems; reactions are grouped by the KEGG pathway of their KEGG reaction, so a group may be only a fragment of its pathway. Arrows are two-way because the pipeline did not curate directions.

- D-fructofuranose 1,6-bisphosphate(4-) ⇌ D-glyceraldehyde 3-phosphate + glycerone phosphate in the intracellular. D-fructose-1,6-bisphosphate D-glyceraldehyde-3-phosphate-lyase (glycerone-phosphate-forming) (EC 4.1.2.13), encoded by CA_C0827 or CA_P0064 or MetaCyc_GJIH_3909_MONOMER or MetaCyc_GJIH_870_MONOMER. KEGG R01068, R01070.
- H(+) + NADH(2-) + 3-phosphonato-D-glyceroyl phosphate(4-) ⇌ D-glyceraldehyde 3-phosphate + NAD(+) + phosphate in the intracellular. D-glyceraldehyde-3-phosphate:NAD+ oxidoreductase (phosphorylating) (EC 1.2.1.12, 1.2.1.13, 1.2.1.59), encoded by CA_C0709. KEGG R01061.
- glycerone phosphate ⇌ D-glyceraldehyde 3-phosphate in the intracellular. D-glyceraldehyde-3-phosphate aldose-ketose-isomerase (EC 5.3.1.1), encoded by CA_C0711 or MetaCyc_GJIH_754_MONOMER. KEGG R01015.
- sedoheptulose 7-phosphate(2-) + D-glyceraldehyde 3-phosphate ⇌ D-xylulose 5-phosphate(2-) + D-ribose 5-phosphate in the intracellular. Sedoheptulose-7-phosphate:D-glyceraldehyde-3-phosphate glycolaldehyde transferase (EC 2.2.1.1), encoded by CA_C0944 or CA_C1348 or MetaCyc_GJIH_987_MONOMER or MetaCyc_GJIH_1397_MONOMER. KEGG R01641.
- D-ribulose 5-phosphate(2-) ⇌ D-ribose 5-phosphate in the intracellular. D-ribose-5-phosphate aldose-ketose-isomerase (EC 5.3.1.20, 5.3.1.6), encoded by CA_C0726 or CA_C1431 or CA_C2880 or MetaCyc_GJIH_769_MONOMER or MetaCyc_GJIH_1480_MONOMER or MetaCyc_GJIH_2963_MONOMER. KEGG R01056.
- D-xylulose 5-phosphate(2-) ⇌ D-ribulose 5-phosphate(2-) in the intracellular. D-Ribulose-5-phosphate 3-epimerase (EC 5.1.3.1), encoded by CA_C1730 or MetaCyc_GJIH_1779_MONOMER. KEGG R01529.
- D-xylulose 5-phosphate(2-) + D-erythrose 4-phosphate(2-) ⇌ D-glyceraldehyde 3-phosphate + beta-D-fructofuranose 6-phosphate(2-) in the intracellular. D-Fructose 6-phosphate:D-glyceraldehyde-3-phosphate glycolaldehyde transferase (EC 2.2.1.1), encoded by CA_C0944 or CA_C1348 or MetaCyc_GJIH_987_MONOMER or MetaCyc_GJIH_1397_MONOMER. KEGG R01067, R01830.
- H(+) + 3-phosphonato-D-glyceroyl phosphate(4-) + NADPH ⇌ NADP(+) + D-glyceraldehyde 3-phosphate + phosphate in the intracellular. D-glyceraldehyde-3-phosphate:NADP+ oxidoreductase (phosphorylating) (EC 1.2.1.13, 1.2.1.59), encoded by CA_C0709 or MetaCyc_GJIH_752_MONOMER or MetaCyc_GJIH_3762_MONOMER. KEGG R01063.
- H2O + acetyl phosphate(2-) + D-glyceraldehyde 3-phosphate ⇌ D-xylulose 5-phosphate(2-) + phosphate in the intracellular. D-Xylulose 5-phosphate D-glyceraldehyde-3-phosphate-lyase (adding phosphate; acetyl-phosphate-forming) (EC 4.1.2.22, 4.1.2.9), encoded by MetaCyc_GJIH_1392_MONOMER. KEGG R01621.
- CO(2) + pyruvate + NADPH ⇌ NADP(+) + (S)-malate in the intracellular. (S)-Malate:NADP+ oxidoreductase(oxaloacetate-decarboxylating) (EC 1.1.1.38, 1.1.1.39, 1.1.1.40, 4.1.1.3), encoded by MetaCyc_GJIH_607_MONOMER or MetaCyc_GJIH_1638_MONOMER or MetaCyc_GJIH_1645_MONOMER. KEGG R00216.
- NAD(+) + (S)-malate ⇌ NADH(2-) + CO(2) + pyruvate in the intracellular. (S)-malate:NAD+ oxidoreductase (decarboxylating) (EC 1.1.1.38, 1.1.1.39, 1.1.1.40, 4.1.1.3), encoded by CA_C1589 or CA_C1596 or MetaCyc_GJIH_607_MONOMER or MetaCyc_GJIH_1638_MONOMER or MetaCyc_GJIH_1645_MONOMER. KEGG R00214.
- CO(2) + ADP + phosphoenolpyruvate ⇌ ATP + oxaloacetate in the intracellular. ATP:oxaloacetate carboxy-lyase (transphosphorylating;phosphoenolpyruvate-forming) (EC 4.1.1.49), no gene assigned. KEGG R00341.
- oxaloacetate + L-glutamate ⇌ 2-oxoglutarate + L-aspartate(1-) in the intracellular. L-Aspartate:2-oxoglutarate aminotransferase (EC 2.6.1.1), encoded by CA_C1001 or CA_C1819 or CA_C2832 or MetaCyc_GJIH_243_MONOMER or MetaCyc_GJIH_1048_MONOMER or MetaCyc_GJIH_1868_MONOMER or MetaCyc_GJIH_2911_MONOMER. KEGG R00355.
- pyruvate + L-glutamate ⇌ 2-oxoglutarate + L-alanine zwitterion in the intracellular. L-Alanine:2-oxoglutarate aminotransferase (EC 2.6.1.2), encoded by CA_C1001 or CA_C1819 or CA_C2832. KEGG R00258.
- H(+) + oxaloacetate + NADPH ⇌ NADP(+) + (S)-malate in the intracellular. (S)-malate:NADP+ oxidoreductase (EC 1.1.1.299, 1.1.1.82), encoded by MetaCyc_GJIH_607_MONOMER or MetaCyc_GJIH_1638_MONOMER or MetaCyc_GJIH_1645_MONOMER. KEGG R00343.
- H(+) + NADH(2-) + oxaloacetate ⇌ NAD(+) + (S)-malate in the intracellular. (S)-malate:NAD+ oxidoreductase (EC 1.1.1.299, 1.1.1.37, 1.1.1.38), no gene assigned. KEGG R00342.
- H2O + D-fructofuranose 1,6-bisphosphate(4-) ⇌ beta-D-fructofuranose 6-phosphate(2-) + phosphate in the intracellular. D-Fructose-1,6-bisphosphate 1-phosphohydrolase (EC 3.1.3.11), encoded by CA_C1088 or CA_C1572 or CA_C0517 or MetaCyc_GJIH_1621_MONOMER or MetaCyc_GJIH_1136_MONOMER. KEGG R00762, R04780.
- D-erythrose 4-phosphate(2-) + glycerone phosphate ⇌ sedoheptulose 1,7-bisphosphate(4-) in the intracellular. Sedoheptulose 1,7-bisphosphate D-glyceraldehyde-3-phosphate-lyase (EC 4.1.2.-, 4.1.2.13), encoded by CA_C0827 or CA_P0064. KEGG R01829.
- 3-phosphonato-D-glyceroyl phosphate(4-) + ADP ⇌ 3-phospho-D-glycerate + ATP in the intracellular. ATP:3-phospho-D-glycerate 1-phosphotransferase (EC 2.7.2.3), encoded by CA_C0710 or MetaCyc_GJIH_753_MONOMER. KEGG R01512.

Genes: CA_C0827, CA_P0064, MetaCyc_GJIH_3909_MONOMER, MetaCyc_GJIH_870_MONOMER, CA_C0709, CA_C0711, MetaCyc_GJIH_754_MONOMER, CA_C1088, CA_C1572, CA_C0517, MetaCyc_GJIH_1621_MONOMER, MetaCyc_GJIH_1136_MONOMER, CA_C0710, MetaCyc_GJIH_753_MONOMER, CA_C0944, CA_C1348, MetaCyc_GJIH_987_MONOMER, MetaCyc_GJIH_1397_MONOMER, CA_C0726, CA_C1431, CA_C2880, MetaCyc_GJIH_769_MONOMER, MetaCyc_GJIH_1480_MONOMER, MetaCyc_GJIH_2963_MONOMER, CA_C1730, MetaCyc_GJIH_1779_MONOMER, CA_C1001, CA_C1819, CA_C2832, MetaCyc_GJIH_243_MONOMER, MetaCyc_GJIH_1048_MONOMER, MetaCyc_GJIH_1868_MONOMER, MetaCyc_GJIH_2911_MONOMER, CA_C1589, CA_C1596, MetaCyc_GJIH_607_MONOMER, MetaCyc_GJIH_1638_MONOMER, MetaCyc_GJIH_1645_MONOMER, MetaCyc_GJIH_752_MONOMER, MetaCyc_GJIH_3762_MONOMER, MetaCyc_GJIH_1392_MONOMER